Cardiolipin Biosynthesis CL(18:1(9Z)/22:5(7Z,10Z,13Z,16Z,19Z)/18:2(9Z,12Z)/22:5(4Z,7Z,10Z,13Z,16Z)) (SMP0079403, PW080419)

Organism: Bos taurus
Category: Metabolic

Summary
Cardiolipin (CL) is an important component of the inner mitochondrial membrane where it constitutes about 20% of the total lipid composition. It is essential for the optimal function of numerous enzymes that are involved in mitochondrial energy metabolism. (Wikipedia) Cardiolipin biosynthesis occurs mainly in the mitochondria, but there also exists an alternative synthesis route for CDP-diacylglycerol that takes place in the endoplasmic reticulum. This second route may supplement this pathway. All membrane-localized enzymes are coloured dark green in the image. First, dihydroxyacetone phosphate (or glycerone phosphate) from glycolysis is used by the cytosolic enzyme glycerol-3-phosphate dehydrogenase [NAD(+)] to synthesize sn-glycerol 3-phosphate. Second, the mitochondrial outer membrane enzyme glycerol-3-phosphate acyltransferase esterifies an acyl-group to the sn-1 position of sn-glycerol 3-phosphate to form 1-acyl-sn-glycerol 3-phosphate (lysophosphatidic acid or LPA). Third, the enzyme 1-acyl-sn-glycerol-3-phosphate acyltransferase converts LPA into phosphatidic acid (PA or 1,2-diacyl-sn-glycerol 3-phosphate) by esterifying an acyl-group to the sn-2 position of the glycerol backbone. PA is then transferred to the inner mitochondrial membrane to continue cardiolipin synthesis. Fourth, magnesium-dependent phosphatidate cytidylyltransferase catalyzes the conversion of PA into CDP-diacylglycerol. Fifth, CDP-diacylglycerol--glycerol-3-phosphate 3-phosphatidyltransferase synthesizes phosphatidylglycerophosphate (PGP). Sixth, phosphatidylglycerophosphatase and protein-tyrosine phosphatase dephosphorylates PGP to form phosphatidylglycerol (PG). Last, cardiolipin synthase catalyzes the synthesis of cardiolipin by transferring a phosphatidyl group from a second CDP-diacylglycerol to PG. It requires a divalent metal cation cofactor.

Reactions
1. NADH + Dihydroxyacetone phosphate + Hydrogen Ion => NAD + Glycerol 3-phosphate; catalysed by Glycerol-3-phosphate dehydrogenase [NAD(+)], cytoplasmic (GPD1)
2. Oleoyl-CoA + Glycerol 3-phosphate => Coenzyme A + LPA(18:1(9Z)/0:0); catalysed by Dihydroxyacetone phosphate acyltransferase (GNPAT)
3. Clupanodonoyl-CoA + LPA(18:1(9Z)/0:0) => Coenzyme A + PA(18:1(9Z)/22:5(7Z,10Z,13Z,16Z,19Z)); catalysed by 1-acyl-sn-glycerol-3-phosphate acyltransferase delta (AGPAT4)
4. Transport: PA(18:1(9Z)/22:5(7Z,10Z,13Z,16Z,19Z)) [Mitochondrial Outer Membrane] => PA(18:1(9Z)/22:5(7Z,10Z,13Z,16Z,19Z)) [Mitochondrial Inner Membrane]
5. Cytidine triphosphate + PA(18:1(9Z)/22:5(7Z,10Z,13Z,16Z,19Z)) => CDP-DG(18:1(9Z)/22:5(7Z,10Z,13Z,16Z,19Z)) + Pyrophosphate; catalysed by Phosphatidate cytidylyltransferase 2 (CDS2); EC 2.7.7.41
6. CDP-DG(18:1(9Z)/22:5(7Z,10Z,13Z,16Z,19Z)) + Glycerol 3-phosphate => Cytidine monophosphate + PGP(18:1(9Z)/22:5(7Z,10Z,13Z,16Z,19Z)); catalysed by CDP-diacylglycerol--glycerol-3-phosphate 3-phosphatidyltransferase, mitochondrial (PGS1); EC 2.7.8.5
7. Water + PGP(18:1(9Z)/22:5(7Z,10Z,13Z,16Z,19Z)) => PG(18:1(9Z)/22:5(7Z,10Z,13Z,16Z,19Z)) + Phosphate; catalysed by Protein tyrosine phosphatase, mitochondrial 1 (PTPMT1)
8. CDP-DG(18:2(9Z,12Z)/22:5(4Z,7Z,10Z,13Z,16Z)) + PG(18:1(9Z)/22:5(7Z,10Z,13Z,16Z,19Z)) => Cytidine monophosphate + CL(18:1(9Z)/22:5(7Z,10Z,13Z,16Z,19Z)/18:2(9Z,12Z)/22:5(4Z,7Z,10Z,13Z,16Z)); catalysed by CRLS1 protein (CRLS1)

Linked pathways
Glycolysis via Dihydroxyacetone phosphate

Proteins
Glycerol-3-phosphate dehydrogenase [NAD(+)], cytoplasmic (GPD1, Q5EA88); Phosphatidate cytidylyltransferase 2 (CDS2, A0JNC1); Dihydroxyacetone phosphate acyltransferase (GNPAT, A4IF87); CDP-diacylglycerol--glycerol-3-phosphate 3-phosphatidyltransferase, mitochondrial (PGS1, Q2KJ28); CRLS1 protein (CRLS1, A5PJS7); Protein tyrosine phosphatase, mitochondrial 1 (PTPMT1, Q2NKZ7); 1-acyl-sn-glycerol-3-phosphate acyltransferase delta (AGPAT4, Q5E9R2)

Metabolites
CDP-DG(18:1(9Z)/22:5(7Z,10Z,13Z,16Z,19Z)); CDP-DG(18:2(9Z,12Z)/22:5(4Z,7Z,10Z,13Z,16Z)); CL(18:1(9Z)/22:5(7Z,10Z,13Z,16Z,19Z)/18:2(9Z,12Z)/22:5(4Z,7Z,10Z,13Z,16Z)); Clupanodonoyl-CoA; Coenzyme A; Cytidine monophosphate; Cytidine triphosphate; Dihydroxyacetone phosphate; Glycerol 3-phosphate; Hydrogen Ion; LPA(18:1(9Z)/0:0); NAD; NADH; Oleoyl-CoA; PA(18:1(9Z)/22:5(7Z,10Z,13Z,16Z,19Z)); PG(18:1(9Z)/22:5(7Z,10Z,13Z,16Z,19Z)); PGP(18:1(9Z)/22:5(7Z,10Z,13Z,16Z,19Z)); Phosphate; Pyrophosphate; Water